One subsystem of Path2Models BMID000000140645, a genome-scale metabolic model of Bacillus pumilus (strain SAFR-032): 1 reaction and 1 gene.
The model assigns no subsystems; reactions are grouped by the KEGG pathway of their KEGG reaction, so a group may be only a fragment of its pathway. Arrows are two-way because the pipeline did not curate directions.

reaction | equation | compartment | EC | gene rule | PMID
GDPmannose:dolichyl-phosphate O-beta-D-mannosyltransferase | H(+) + GDP-alpha-D-mannose + Dolichyl phosphate <=> Dolichyl phosphate D-mannose + GDP(2-) | intracellular | 2.4.1.83 | BPUM_RS15710 [BPUM_3158] | -

Subsystem: N-Glycan biosynthesis